2702.505 (emmamglass/bacterialvaginosis_interactions): D-Glutamine and D-glutamate metabolism
Organism: Gardnerella vaginalis
3 reactions and 4 genes.
The model file names no subsystems; reactions are grouped by the subsystem or pathway that their identifiers have in BiGG, VMH, KEGG or MetaCyc, so a group may be only a fragment of its pathway.
The model names genes by KEGG entries, such as gvg:HMPREF0421_20490. These are probably homologs, not this organism's own genes.

1. Glutamate Racemase (rxn00193_c), EC 5.1.1.3
   L-Glutamate ⇌ D-Glutamate  (cytosol)
   Genes: gvg:HMPREF0421_20490

2. UDP-N-acetylmuramoyl-L-alanine:D-glutamate ligase(ADP-forming) (rxn02008_c), EC 6.3.2.9
   UDP-N-acetylmuramoyl-L-alanine + D-Glutamate + ATP → UDP-N-acetylmuramoyl-L-alanyl-D-glutamate + ADP + Phosphate + H+  (cytosol)
   Genes: jli:EXU32_08840 or gvg:HMPREF0421_20472

3. UDP-N-acetylmuramate:L-alanine ligase (ADP-forming) (rxn02286_c), EC 6.3.2.8
   ATP + L-Alanine + UDP-MurNAc → ADP + Phosphate + H+ + UDP-N-acetylmuramoyl-L-alanine  (cytosol)
   Genes: gvg:HMPREF0421_20475

Genes: jli:EXU32_08840, gvg:HMPREF0421_20472, gvg:HMPREF0421_20490, gvg:HMPREF0421_20475